Path2Models BMID000000140810: Purine metabolism
Organism: Vibrio cholerae O1 str. 2010EL-1786
88 reactions and 75 genes.
The model assigns no subsystems; reactions are grouped by the KEGG pathway of their KEGG reaction, so a group may be only a fragment of its pathway. Arrows are two-way because the pipeline did not curate directions.

- pyruvate + ATP <-> H(+) + ADP + phosphoenolpyruvate in the intracellular. ATP:pyruvate 2-O-phosphotransferase (EC 2.7.1.40), encoded by Vch1786_I1499 or Vch1786_I2807 or Vch1786_II0393 or Vch1786_I0262 or Vch1786_II0675. KEGG R00200.
- H(+) + pyruvate + GTP <-> H(+) + GDP(2-) + phosphoenolpyruvate in the intracellular. GTP:pyruvate 2-O-phosphotransferase (EC 2.7.1.40), encoded by Vch1786_I1499 or Vch1786_I2807 or Vch1786_II0393 or Vch1786_I0262. KEGG R00430.
- thioredoxin + GDP(2-) <-> thioredoxin disulfide + H2O + dGDP in the intracellular. 2'-Deoxyguanosine 5'-diphosphate:oxidized-thioredoxin 2'-oxidoreductase (EC 1.17.4.1), encoded by Vch1786_I0759 or Vch1786_I0760. KEGG R02019.
- H(+) + ATP + dGDP <-> dGTP(3-) + ADP in the intracellular. ATP:dGDP phosphotransferase (EC 2.7.4.6), encoded by Vch1786_I0262 or Vch1786_I1499 or Vch1786_I2807 or Vch1786_II0393. KEGG R01857.
- thioredoxin + GTP <-> thioredoxin disulfide + H2O + dGTP(3-) in the intracellular. 2'-Deoxyguanosine 5'-triphosphate:oxydized-thioredoxin 2'-oxidoreductase (EC 1.17.4.2), encoded by Vch1786_II0201. KEGG R02020.
- diphosphate(3-) + DNA <-> dGTP(3-) + DNA in the intracellular. Deoxyguanosine 5'-triphosphate:DNA deoxynucleotidyltransferase (DNA-directed) (EC 2.7.7.7), encoded by Vch1786_I0066 or Vch1786_I0092 or Vch1786_I0457 or Vch1786_I0557 or Vch1786_I0794 or Vch1786_I1507 or Vch1786_I1727 or Vch1786_I1738 or Vch1786_I1998 or Vch1786_I2299 or Vch1786_I2399 or Vch1786_I2584. KEGG R00376.
- H2O + dGTP(3-) <-> H(+) + triphosphate(4-) + 2'-deoxyguanosine in the intracellular. dGTP triphosphohydrolase (EC 3.1.5.1), encoded by Vch1786_I1471. KEGG R01856.
- guanine + 2-deoxy-alpha-D-ribose 1-phosphate(2-) <-> 2'-deoxyguanosine + phosphate in the intracellular. Deoxyguanosine:orthophosphate ribosyltransferase (EC 2.4.2.1, 2.4.2.4), encoded by Vch1786_I1837 or Vch1786_II0848. KEGG R01969.
- H2O + dGMP(2-) <-> 2'-deoxyguanosine + phosphate in the intracellular. 2'-Deoxyguanosine 5'-monophosphate phosphohydrolase (EC 3.1.3.2, 3.1.3.31, 3.1.3.5, 3.1.3.6, 3.6.1.11), encoded by Vch1786_I1470 or Vch1786_I1662 or Vch1786_I2837 or Vch1786_II0234. KEGG R01968.
- H(+) + dGMP(2-) + ADP <-> ATP + 2'-deoxyguanosine in the intracellular. ATP:deoxyguanosine 5'-phosphotransferase (EC 2.7.1.113, 2.7.1.74), encoded by Vch1786_I1470 or Vch1786_I1662 or Vch1786_I2837 or Vch1786_II0234. KEGG R01967.
- H2O + dGTP(3-) <-> H(+) + diphosphate(3-) + dGMP(2-) in the intracellular. 2'-Deoxyguanosine 5'-triphosphate diphosphohydrolase (EC 3.5.4.25, 3.6.1.-, 3.6.1.19, 3.6.1.23, 3.6.1.55, 3.6.1.56), encoded by Vch1786_I2777. KEGG R01855.
- H2O + L-glutamine zwitterion + 5-phosphoribosyl diphosphate <-> diphosphate(3-) + 5-phosphonato-D-ribosylaminium(1-) + L-glutamate in the intracellular. 5-phosphoribosylamine:diphosphate phospho-alpha-D-ribosyltransferase (glutamate-amidating) (EC 2.4.2.14), encoded by Vch1786_I0509. KEGG R01072.
- H2O + 5'-xanthylate(2-) + ATP + L-glutamine zwitterion <-> 2 H(+) + diphosphate(3-) + GMP(3-) + AMP + L-glutamate in the intracellular. Xanthosine-5'-phosphate:L-glutamine amido-ligase (AMP-forming) (EC 6.3.4.1, 6.3.5.2), encoded by Vch1786_I0274. KEGG R01231.
- H2O + ATP + L-glutamine zwitterion + N(2)-formyl-N(1)-(5-phospho-D-ribosyl)glycinamide(2-) <-> H(+) + 2-(Formamido)-N1-(5-prime-phosphoribosyl)acetamidine + ADP + L-glutamate + phosphate in the intracellular. 5'-Phosphoribosylformylglycinamide:L-glutamine amido-ligase (ADP-forming) (EC 6.3.5.3), encoded by Vch1786_I0375. KEGG R04463.
- H(+) + ATP + 2-(Formamido)-N1-(5-prime-phosphoribosyl)acetamidine <-> H(+) + 5-amino-1-(5-phosphonato-D-ribosyl)imidazol-3-ium + ADP + phosphate in the intracellular. 2-(Formamido)-N1-(5-phosphoribosyl)acetamidine cyclo-ligase (ADP-forming) (EC 6.3.3.1), encoded by Vch1786_I1720. KEGG R04208.
- 2 H(+) + 5-carboxylatoamino-1-(5-O-phosphonato-D-ribosyl)imidazole(3-) + ADP + phosphate <-> ATP + 5-amino-1-(5-phosphonato-D-ribosyl)imidazol-3-ium + bicarbonate in the intracellular. 5-amino-1-(5-phospho-D-ribosyl)imidazole:carbon-dioxide ligase (ADP-forming) (EC 6.3.4.18), encoded by Vch1786_I2361. KEGG R07404.
- 2 H(+) + GMP(3-) + NADPH <-> IMP(2-) + NH4(+) + NADP(+) in the intracellular. inosine-5'-phosphate:NADP+ oxidoreductase (aminating) (EC 1.6.6.8, 1.7.1.7), encoded by Vch1786_II0991. KEGG R01134.
- H(+) + IMP(2-) + L-aspartate(1-) + GTP <-> 2 H(+) + GDP(2-) + N(6)-(1,2-dicarboxylatoethyl)-AMP(4-) + phosphate in the intracellular. IMP:L-aspartate ligase (GDP-forming) (EC 6.3.4.4), encoded by Vch1786_I2097. KEGG R01135.
- AMP + fumarate(2-) <-> N(6)-(1,2-dicarboxylatoethyl)-AMP(4-) in the intracellular. N6-(1,2-dicarboxyethyl)AMP AMP-lyase (fumarate-forming) (EC 4.3.2.2), encoded by Vch1786_I0630. KEGG R01083.
- H(+) + guanosine 3',5'-bis(diphosphate) + H2O <-> diphosphate(3-) + GDP(2-) in the intracellular. guanosine-3',5'-bis(diphosphate) 3'-diphosphohydrolase (EC 3.1.7.2), encoded by Vch1786_I2204. KEGG R00336.
- A 3'-phosphopolynucleotide + phosphate <-> GDP(2-) + A 3'-phosphopolynucleotide in the intracellular. polyribonucleotide:phosphate guanylyltransferase (EC 2.7.7.8), encoded by Vch1786_I0057. KEGG R00439.
- A 3'-phosphopolynucleotide + phosphate <-> A 3'-phosphopolynucleotide + ADP in the intracellular. polyribonucleotide:phosphate adenylyltransferase (EC 2.7.7.8), encoded by Vch1786_I0057. KEGG R00437.
- ATP + A 3'-phosphopolynucleotide <-> diphosphate(3-) + A 3'-phosphopolynucleotide in the intracellular. ATP:polynucleotide adenylyltransferase (EC 2.7.7.19, 2.7.7.48, 2.7.7.6), encoded by Vch1786_I2066 or Vch1786_I2203 or Vch1786_I2621 or Vch1786_I2622. KEGG R00435.
- A 3'-phosphopolynucleotide + GTP <-> diphosphate(3-) + A 3'-phosphopolynucleotide in the intracellular. GTP:RNA guanylyltransferase (DNA-directed) (EC 2.7.7.48, 2.7.7.6), encoded by Vch1786_I2066 or Vch1786_I2203 or Vch1786_I2621 or Vch1786_I2622. KEGG R00441.
- ATP <-> diphosphate(3-) + 3',5'-cyclic AMP(1-) in the intracellular. ATP diphosphate-lyase (cyclizing; 3',5'-cyclic-AMP-forming) (EC 4.6.1.1), encoded by Vch1786_I2287. KEGG R00089.
- diphosphate(3-) + DNA <-> dATP + DNA in the intracellular. Deoxyadenosine 5'-triphosphate:DNA deoxynucleotidyltransferase (DNA-directed) (EC 2.7.7.7), encoded by Vch1786_I0066 or Vch1786_I0092 or Vch1786_I0457 or Vch1786_I0557 or Vch1786_I0794 or Vch1786_I1507 or Vch1786_I1727 or Vch1786_I1738 or Vch1786_I1998 or Vch1786_I2299 or Vch1786_I2399 or Vch1786_I2584. KEGG R00375.
- thioredoxin + ATP <-> thioredoxin disulfide + H2O + dATP in the intracellular. 2'-Deoxyadenosine 5'-triphosphate:oxydized-thioredoxin 2'-oxidoreductase (EC 1.17.4.2), encoded by Vch1786_II0201. KEGG R02014.
- ATP + dADP <-> dATP + ADP in the intracellular. ATP:dADP phosphotransferase (EC 2.7.4.6), encoded by Vch1786_I0262 or Vch1786_I1499 or Vch1786_I2807 or Vch1786_II0393. KEGG R01137.
- pyruvate + dATP <-> H(+) + dADP + phosphoenolpyruvate in the intracellular. dATP:pyruvate 2-O-phosphotransferase (EC 2.7.1.40), encoded by Vch1786_I1499 or Vch1786_I2807 or Vch1786_II0393 or Vch1786_I0262. KEGG R01138.
- thioredoxin + ADP <-> thioredoxin disulfide + H2O + dADP in the intracellular. 2'-Deoxyadenosine 5'-diphosphate:oxidized-thioredoxin 2'-oxidoreductase (EC 1.17.4.1), encoded by Vch1786_I0759 or Vch1786_I0760. KEGG R02017.
- dADP + ADP <-> ATP + dAMP in the intracellular. ATP:dAMP phosphotransferase (EC 2.7.4.11, 2.7.4.3), encoded by Vch1786_I0489. KEGG R01547.
- H2O + dAMP <-> 2'-deoxyadenosine + phosphate in the intracellular. 2'-Deoxyadenosine 5'-monophosphate phosphohydrolase (EC 3.1.3.5), encoded by Vch1786_I1470 or Vch1786_I1662 or Vch1786_I2837 or Vch1786_II0234. KEGG R02088.
- H(+) + H2O + 2'-deoxyadenosine <-> NH4(+) + 2'-deoxyinosine in the intracellular. Deoxyadenosine aminohydrolase (EC 3.5.4.17, 3.5.4.4), encoded by Vch1786_I2245. KEGG R02556.
- hypoxanthine + 2-deoxy-alpha-D-ribose 1-phosphate(2-) <-> phosphate + 2'-deoxyinosine in the intracellular. Deoxyinosine:orthophosphate ribosyltransferase (EC 2.4.2.1, 2.4.2.4), encoded by Vch1786_I1837 or Vch1786_II0848. KEGG R02748.
- H(+) + H2O + adenosine <-> NH4(+) + inosine in the intracellular. Adenosine aminohydrolase (EC 3.5.4.4), encoded by Vch1786_I2245. KEGG R01560.
- H(+) + IMP(2-) + ADP <-> ATP + inosine in the intracellular. ATP:inosine 5'-phosphotransferase (EC 2.7.1.73), encoded by Vch1786_I0633 or Vch1786_II0491. KEGG R01131.
- inosine + phosphate <-> IMP(2-) + H2O in the intracellular. Inosine 5'-monophosphate phosphohydrolase (EC 3.1.3.1, 3.1.3.31, 3.1.3.5), encoded by Vch1786_I1470 or Vch1786_I1662 or Vch1786_I2837 or Vch1786_II0234. KEGG R01126.
- H(+) + NADH(2-) + 5'-xanthylate(2-) <-> IMP(2-) + H2O + NAD(+) in the intracellular. IMP:NAD+ oxidoreductase (EC 1.1.1.205), encoded by Vch1786_I0273. KEGG R01130.
- hypoxanthine + 5-phosphoribosyl diphosphate <-> diphosphate(3-) + IMP(2-) in the intracellular. IMP:diphosphate phospho-D-ribosyltransferase (EC 2.4.2.8), encoded by Vch1786_I2896. KEGG R01132.
- H2O + ITP(3-) <-> H(+) + diphosphate(3-) + IMP(2-) in the intracellular. Inosine 5'-triphosphate pyrophosphohydrolase (EC 3.6.1.-, 3.6.1.19, 3.6.1.8), encoded by Vch1786_I1942 or Vch1786_I2777. KEGG R00720.
- IMP(2-) + H2O <-> 5-formamido-1-(5-phospho-D-ribosyl)imidazole-4-carboxamide(2-) in the intracellular. IMP 1,2-hydrolase (decyclizing) (EC 2.1.2.3, 3.5.4.10), encoded by Vch1786_I2559. KEGG R01127.
- 10-formyltetrahydrofolate(2-) + 5-amino-1-(5-phospho-D-ribosyl)imidazole-4-carboxamide(2-) <-> 5-formamido-1-(5-phospho-D-ribosyl)imidazole-4-carboxamide(2-) + (6S)-5,6,7,8-tetrahydrofolate in the intracellular. 10-Formyltetrahydrofolate:5'-phosphoribosyl-5-amino-4-imidazolecarboxamide formyltransferase (EC 2.1.2.3), encoded by Vch1786_I2559 or Vch1786_I0734 or Vch1786_I1721 or Vch1786_II0299. KEGG R04560.
- ATP + 5-amino-1-(5-phospho-D-ribosyl)imidazole-4-carboxamide(2-) + formate <-> 5-formamido-1-(5-phospho-D-ribosyl)imidazole-4-carboxamide(2-) + ADP + phosphate in the intracellular. 5-formaminoimidazole-4-carboxamide-1-beta-D-ribofuranosyl 5'-monophosphate synthetase (EC 6.3.4.-), encoded by Vch1786_I2559. KEGG R06975.
- H(+) + N(2)-formyl-N(1)-(5-phospho-D-ribosyl)glycinamide(2-) + (6S)-5,6,7,8-tetrahydrofolate <-> 10-formyltetrahydrofolate(2-) + N(1)-(5-phospho-D-ribosyl)glycinamide(1-) in the intracellular. 10-Formyltetrahydrofolate:5'-phosphoribosylglycinamide formyltransferase (EC 2.1.2.2), encoded by Vch1786_I0734 or Vch1786_I1721 or Vch1786_I2559 or Vch1786_II0299. KEGG R04325.
- H(+) + N(1)-(5-phospho-D-ribosyl)glycinamide(1-) + ADP + phosphate <-> glycine + ATP + 5-phosphonato-D-ribosylaminium(1-) in the intracellular. 5-Phospho-D-ribosylamine:glycine ligase (ADP-forming) (EC 6.3.4.13), encoded by Vch1786_I2558. KEGG R04144.
- hypoxanthine + D-ribose 5-phosphate <-> IMP(2-) + H2O in the intracellular. 5'-Inosinate phosphoribohydrolase (EC 3.2.2.12), encoded by Vch1786_I2896. KEGG R01128.
- adenine + 5-phosphoribosyl diphosphate <-> diphosphate(3-) + AMP in the intracellular. AMP:diphosphate phospho-D-ribosyltransferase (EC 2.4.2.7, 2.4.2.8), encoded by Vch1786_I0556. KEGG R00190.
- 2 H(+) + diphosphate(3-) + GMP(3-) + AMP <-> NH4(+) + 5'-xanthylate(2-) + ATP in the intracellular. Xanthosine-5'-phosphate:ammonia ligase (AMP-forming) (EC 6.3.4.1, 6.3.5.2), encoded by Vch1786_I0274. KEGG R01230.
- 9H-xanthine + 5-phosphoribosyl diphosphate <-> diphosphate(3-) + 5'-xanthylate(2-) in the intracellular. XMP:pyrophosphate phosphoribosyltransferase (EC 2.4.2.22, 2.4.2.8), encoded by Vch1786_I2896 or Vch1786_I1769. KEGG R02142.
- guanine + 5-phosphoribosyl diphosphate <-> diphosphate(3-) + GMP(3-) in the intracellular. GMP:diphosphate 5-phospho-alpha-D-ribosyltransferase (EC 2.4.2.22, 2.4.2.7, 2.4.2.8), encoded by Vch1786_I2896 or Vch1786_I1769 or Vch1786_I0556. KEGG R01229.
- guanosine + phosphate <-> GMP(3-) + H2O in the intracellular. Guanosine 5'-monophosphate phosphohydrolase (EC 3.1.3.1, 3.1.3.2, 3.1.3.25, 3.1.3.31, 3.1.3.5, 3.1.3.6, 3.6.1.11), encoded by Vch1786_I1470 or Vch1786_I1662 or Vch1786_I2837 or Vch1786_II0234. KEGG R01227.
- H(+) + GMP(3-) + ADP <-> ATP + guanosine in the intracellular. ATP:guanosine 5'-phosphotransferase (EC 2.7.1.73), encoded by Vch1786_I0633 or Vch1786_II0491. KEGG R01228.
- guanine + alpha-D-ribose 1-phosphate(2-) <-> guanosine + phosphate in the intracellular. guanosine:phosphate alpha-D-ribosyltransferase (EC 2.4.2.1, 2.4.2.15), encoded by Vch1786_I1837 or Vch1786_II0848. KEGG R02147.
- H2O + GTP <-> H(+) + diphosphate(3-) + GMP(3-) in the intracellular. GTP diphosphohydrolase (diphosphate-forming) (EC 3.5.4.25, 3.6.1.19, 3.6.1.55, 3.6.1.8, 3.6.1.9), encoded by Vch1786_I1942 or Vch1786_I2777. KEGG R00426.
- H(+) + ATP + sulfate <-> diphosphate(3-) + adenosine 5'-phosphosulfate in the intracellular. ATP:sulfate adenylyltransferase (EC 2.7.7.4), encoded by Vch1786_I2054 or Vch1786_I2055. KEGG R00529.
- H(+) + 3'-phosphoadenosine-5'-phosphosulfate + ADP <-> adenosine 5'-phosphosulfate + ATP in the intracellular. ATP:adenylylsulfate 3'-phosphotransferase (EC 2.7.1.25), encoded by Vch1786_I2053 or Vch1786_I2216. KEGG R00509.
- H(+) + diphosphate(3-) + 5'-xanthylate(2-) <-> XTP(3-) + H2O in the intracellular. XTP pyrophosphohydrolase (EC 3.6.1.-, 3.6.1.19), encoded by Vch1786_I2777. KEGG R02720.
- H2O + ATP <-> H(+) + diphosphate(3-) + AMP in the intracellular. ATP diphosphohydrolase (diphosphate-forming) (EC 3.6.1.8, 6.5.1.1, 6.5.1.3), encoded by Vch1786_I1942. KEGG R00087.
- dITP + H2O <-> H(+) + diphosphate(3-) + dIMP in the intracellular. 2'-Deoxyinosine-5'-triphosphate pyrophosphohydrolase (EC 3.6.1.-, 3.6.1.19), encoded by Vch1786_I2777. KEGG R03531.
- diphosphate(3-) + 3',5'-cyclic GMP(1-) <-> GTP in the intracellular. GTP diphosphate-lyase (cyclizing; 3',5'-cyclic-GMP-forming) (EC 4.6.1.1, 4.6.1.2), encoded by Vch1786_I2287. KEGG R00434.
- 5-phosphoribosyl diphosphate + 5-amino-4-imidazolecarboxyamide <-> diphosphate(3-) + 5-amino-1-(5-phospho-D-ribosyl)imidazole-4-carboxamide(2-) in the intracellular. 1-(5'-Phosphoribosyl)-5-amino-4-imidazolecarboxamide:pyrophosphate phosphoribosyltransferase (EC 2.4.2.7), encoded by Vch1786_I0556. KEGG R04378.
- (2S)-2-[5-amino-1-(5-O-phosphonato-beta-D-ribosyl)imidazole-4-carboxamido]succinate <-> 5-amino-1-(5-phospho-D-ribosyl)imidazole-4-carboxamide(2-) + fumarate(2-) in the intracellular. 1-(5'-Phosphoribosyl)-5-amino-4-(N-succinocarboxamide)-imidazole AMP-lyase (EC 4.3.2.2), encoded by Vch1786_I0630. KEGG R04559.
- H2O + 5'-xanthylate(2-) <-> xanthosine + phosphate in the intracellular. Xanthosine 5'-phosphate phosphohydrolase (EC 3.1.3.5), encoded by Vch1786_I1470 or Vch1786_I1662 or Vch1786_I2837 or Vch1786_II0234. KEGG R02719.
- 9H-xanthine + alpha-D-ribose 1-phosphate(2-) <-> xanthosine + phosphate in the intracellular. Xanthosine:orthophosphate ribosyltransferase (EC 2.4.2.-, 2.4.2.1), encoded by Vch1786_I1837 or Vch1786_II0848. KEGG R02297.
- hypoxanthine + alpha-D-ribose 1-phosphate(2-) <-> inosine + phosphate in the intracellular. inosine:phosphate alpha-D-ribosyltransferase (EC 2.4.2.1, 2.4.2.15, 2.4.2.44), encoded by Vch1786_I1837 or Vch1786_II0848. KEGG R01863.
- adenine + 2-deoxy-alpha-D-ribose 1-phosphate(2-) <-> 2'-deoxyadenosine + phosphate in the intracellular. Deoxyadenosine:orthophosphate ribosyltransferase (EC 2.4.2.1, 2.4.2.4), encoded by Vch1786_I1837 or Vch1786_II0848. KEGG R02557.
- H(+) + dAMP + ADP <-> ATP + 2'-deoxyadenosine in the intracellular. ATP:deoxyadenosine 5'-phosphotransferase (EC 2.7.1.74, 2.7.1.76), encoded by Vch1786_I1470 or Vch1786_I1662 or Vch1786_I2837 or Vch1786_II0234. KEGG R02089.
- pyruvate + dGTP(3-) <-> H(+) + dGDP + phosphoenolpyruvate in the intracellular. dGTP:pyruvate 2-O-phosphotransferase (EC 2.7.1.40), encoded by Vch1786_I1499 or Vch1786_I2807 or Vch1786_II0393 or Vch1786_I0262. KEGG R01858.
- H(+) + GTP + ADP <-> ATP + GDP(2-) in the intracellular. ATP:GDP phosphotransferase (EC 2.7.4.6, 2.7.4.8), encoded by Vch1786_I0262 or Vch1786_I1499 or Vch1786_I2807 or Vch1786_II0393. KEGG R00330.
- H(+) + AMP + 5-phosphoribosyl diphosphate <-> ATP + D-ribose 5-phosphate in the intracellular. ATP:D-ribose-5-phosphate diphosphotransferase (EC 2.7.6.1), encoded by Vch1786_I1671. KEGG R01049.
- alpha-D-ribose 1-phosphate(2-) <-> D-ribose 5-phosphate in the intracellular. D-Ribose 1,5-phosphomutase (EC 5.4.2.2, 5.4.2.7), encoded by Vch1786_I1838 or Vch1786_I1588. KEGG R01057.
- H2O + ADP-D-ribose <-> 2 H(+) + AMP + D-ribose 5-phosphate in the intracellular. ADP-ribose ribophosphohydrolase (EC 3.6.1.-, 3.6.1.13, 3.6.1.21, 3.6.1.53), encoded by Vch1786_I1926 or Vch1786_II0453 or Vch1786_I2215. KEGG R01054.
- H(+) + (2S)-2-[5-amino-1-(5-O-phosphonato-beta-D-ribosyl)imidazole-4-carboxamido]succinate + ADP + phosphate <-> ATP + L-aspartate(1-) + 5-amino-1-(5-phosphonato-D-ribosyl)imidazole-4-carboxylate in the intracellular. 1-(5-Phosphoribosyl)-5-amino-4-carboxyimidazole:L-aspartate ligase (ADP-forming) (EC 6.3.2.6), encoded by Vch1786_I0694. KEGG R04591.
- 5-amino-1-(5-phosphonato-D-ribosyl)imidazole-4-carboxylate <-> 5-carboxylatoamino-1-(5-O-phosphonato-D-ribosyl)imidazole(3-) in the intracellular. 5-carboxyamino-1-(5-phospho-D-ribosyl)imidazole carboxymutase (EC 5.4.99.18), encoded by Vch1786_I2360. KEGG R07405.
- ATP + ADP <-> ATP + ADP in the intracellular. ATP:ADP phosphatransferase (EC 2.4.2.12, 2.7.4.6, 3.6.4.10), encoded by Vch1786_I0262 or Vch1786_I1499 or Vch1786_I2807 or Vch1786_II0393. KEGG R00124.
- AMP + ATP <-> 2 ADP in the intracellular. ATP:AMP phosphotransferase (EC 2.7.4.3), encoded by Vch1786_I0489. KEGG R00127.
- H(+) + ATP + IDP <-> ITP(3-) + ADP in the intracellular. ATP:IDP phosphotransferase (EC 2.7.4.6), encoded by Vch1786_I0262. KEGG R00722.
- 2 H(+) + guanosine 3',5'-bis(diphosphate) + phosphate <-> H(+) + guanosine 3'-diphosphate 5'-triphosphate + H2O in the intracellular. guanosine 3'-diphosphate 5'-triphosphate 5'-phosphohydrolase (EC 3.6.1.11, 3.6.1.40), encoded by Vch1786_I0230 or Vch1786_I2588. KEGG R03409.
- H(+) + AMP + guanosine 3'-diphosphate 5'-triphosphate <-> ATP + GTP in the intracellular. ATP:GTP 3'-diphosphotransferase (EC 2.7.6.5), encoded by Vch1786_I1943. KEGG R00429.
- 2 H(+) + 2 ADP <-> P(1),P(4)-bis(5'-adenosyl) tetraphosphate(4-) + H2O in the intracellular. P1,P4-bis(5'-adenosyl)-tetraphosphate nucleotidebisphosphohydrolase (EC 3.6.1.41), encoded by Vch1786_I2751. KEGG R00125.
- H2O + 2',3'-cyclic GMP <-> H(+) + 3'-GMP in the intracellular. 2',3'-Cyclic GMP 3'-nucleotidohydrolase (EC 3.1.4.16), encoded by Vch1786_I1906 or Vch1786_I2057. KEGG R05135.
- H2O + 2',3'-cyclic AMP <-> H(+) + 3'-AMP in the intracellular. 2',3'-Cyclic AMP 3'-nucleotidohydrolase (EC 3.1.4.16), encoded by Vch1786_I1906 or Vch1786_I2057. KEGG R03537.
- H2O + ATP <-> H(+) + ADP + phosphate in the intracellular. ATP phosphohydrolase (EC 3.6.3.6), encoded by Vch1786_I1942. KEGG R00086.
- dIDP + ATP <-> dITP + ADP in the intracellular. ATP:dIDP phosphotransferase (EC 2.7.4.6), encoded by Vch1786_I0262. KEGG R03530.
- H(+) + AMP + ADP <-> adenosine + ATP in the intracellular. ATP:adenosine 5'-phosphotransferase (EC 2.7.1.20, 2.7.1.74), encoded by Vch1786_I1470 or Vch1786_I1662 or Vch1786_I2837 or Vch1786_II0234. KEGG R00185.
- adenosine + phosphate <-> AMP + H2O in the intracellular. Adenosine 5'-monophosphate phosphohydrolase (EC 3.1.3.1, 3.1.3.2, 3.1.3.31, 3.1.3.5, 3.1.3.6, 3.6.1.11, 3.6.1.5, 3.6.1.9), encoded by Vch1786_I1470 or Vch1786_I1662 or Vch1786_I2837 or Vch1786_II0234. KEGG R00183.
- adenosine + phosphate <-> adenine + alpha-D-ribose 1-phosphate(2-) in the intracellular. Adenosine:phosphate alpha-D-ribosyltransferase (EC 2.4.2.1, 2.4.2.28), encoded by Vch1786_I1837 or Vch1786_II0848. KEGG R01561.
- H2O + adenosine <-> adenine + beta-D-ribose in the intracellular. Adenosine ribohydrolase (EC 3.2.2.1, 3.2.2.7, 3.2.2.8), encoded by Vch1786_I1837 or Vch1786_II0848. KEGG R01245.

Genes: Vch1786_I1499, Vch1786_I2807, Vch1786_II0393, Vch1786_I0262, Vch1786_II0675, Vch1786_I1671, Vch1786_I1838, Vch1786_I1588, Vch1786_I0759, Vch1786_I0760, Vch1786_I0509, Vch1786_I2558, Vch1786_I0734, Vch1786_I1721, Vch1786_I2559, Vch1786_II0299, Vch1786_I1720, Vch1786_I0630, Vch1786_I0694, Vch1786_I0057, Vch1786_I2287, Vch1786_I2066, Vch1786_I2203, Vch1786_I2621, Vch1786_I2622, Vch1786_II0201, Vch1786_I0066, Vch1786_I0092, Vch1786_I0457, Vch1786_I0557, Vch1786_I0794, Vch1786_I1507, Vch1786_I1727, Vch1786_I1738, Vch1786_I1998, Vch1786_I2299, Vch1786_I2399, Vch1786_I2584, Vch1786_I0489, Vch1786_I2097, Vch1786_I1470, Vch1786_I1662, Vch1786_I2837, Vch1786_II0234, Vch1786_I0556, Vch1786_I2245, Vch1786_I1837, Vch1786_II0848, Vch1786_I0633, Vch1786_II0491, Vch1786_II0991, Vch1786_I0273, Vch1786_I0274, Vch1786_I2896, Vch1786_I1769, Vch1786_I2204, Vch1786_I0230, Vch1786_I2588, Vch1786_I1943, Vch1786_I2751, Vch1786_I2054, Vch1786_I2055, Vch1786_I2053, Vch1786_I2216, Vch1786_I0375, Vch1786_I1942, Vch1786_I2777, Vch1786_I1906, Vch1786_I2057, Vch1786_I1471, Vch1786_I1926, Vch1786_II0453, Vch1786_I2215, Vch1786_I2361, Vch1786_I2360